One subsystem of Lactobacillus paracasei subsp. paracasei Lpp223 (Tjmoutinho/Lactobacillus), a genome-scale metabolic model of Lacticaseibacillus paracasei subsp. paracasei Lpp223: 23 reactions and 35 genes.
The model file names no subsystems; reactions are grouped by the subsystem or pathway that their identifiers have in BiGG, VMH, KEGG or MetaCyc, so a group may be only a fragment of its pathway.

1. ATP:oxaloacetate carboxy-lyase (transphosphorylating;phosphoenolpyruvate-forming), EC 4.1.1.49
   ATP + Oxaloacetate -> ADP + CO2 + Phosphoenolpyruvate  (cytosol)
   Genes: 1256224_._3_._peg_._97

2. ITP:oxaloacetate carboxy-lyase (adding ITP; phosphoenolpyruvate-forming), EC 4.1.1.32
   Oxaloacetate + ITP <-> CO2 + Phosphoenolpyruvate + IDP  (cytosol)
   Genes: 1256224_._3_._peg_._1582

3. ATP:pyruvate 2-O-phosphotransferase, EC 2.7.1.40
   ATP + Pyruvate <-> ADP + Phosphoenolpyruvate + H+  (cytosol)
   Genes: 1256224_._3_._peg_._2638

4. 2-phospho-D-glycerate hydro-lyase (phosphoenolpyruvate-forming), EC 4.2.1.11
   2-Phospho-D-glycerate <-> H2O + Phosphoenolpyruvate  (cytosol)
   Genes: 1256224_._3_._peg_._2277 or 1256224_._3_._peg_._3111

5. Salicin 6-phosphate glucohydrolase, EC 3.2.1.86
   H2O + Salicin-6P -> beta-D-Glucose 6-phosphate + Saligenin  (cytosol)
   Genes: (1256224_._3_._peg_._1154 or 1256224_._3_._peg_._1278 or 1256224_._3_._peg_._1532 or 1256224_._3_._peg_._191 or 1256224_._3_._peg_._851) or (1256224_._3_._peg_._1154 or 1256224_._3_._peg_._1278 or 1256224_._3_._peg_._1532 or 1256224_._3_._peg_._191 or 1256224_._3_._peg_._851)

6. beta-D-Glucose 6-phosphate ketol-isomerase, EC 5.3.1.9
   beta-D-Glucose 6-phosphate <-> D-fructose-6-phosphate  (cytosol)
   Genes: 1256224_._3_._peg_._112 or 1256224_._3_._peg_._167

7. ATP:beta-D-glucose 6-phosphotransferase, EC 2.7.1.1, 2.7.1.2
   ATP + beta-D-Glucose <-> ADP + H+ + beta-D-Glucose 6-phosphate  (cytosol)
   Genes: 1256224_._3_._peg_._1548

8. alpha-D-Glucose 6-phosphate ketol-isomerase, EC 5.1.3.15, 5.3.1.9
   D-glucose-6-phosphate <-> beta-D-Glucose 6-phosphate  (cytosol)
   Genes: 1256224_._3_._peg_._112 or 1256224_._3_._peg_._167

9. D-Glyceraldehyde-3-phosphate:NAD+ oxidoreductase(phosphorylating), EC 1.2.1.12, 1.2.1.59
   NAD + Phosphate + Glyceraldehyde3-phosphate <-> NADH + H+ + 1,3-Bisphospho-D-glycerate  (cytosol)
   Genes: 1256224_._3_._peg_._1516 or 1256224_._3_._peg_._3108

10. ATP:3-phospho-D-glycerate 1-phosphotransferase, EC 2.7.2.3
   ATP + 3-Phosphoglycerate <-> ADP + 1,3-Bisphospho-D-glycerate  (cytosol)
   Genes: 1256224_._3_._peg_._3109

11. 3-phospho-D-glycerate 1,2-phosphomutase, EC 5.4.2.1, 5.4.2.4
   H+ + 1,3-Bisphospho-D-glycerate <-> DPG  (cytosol)
   Genes: 1256224_._3_._peg_._2154

12. GTP:oxaloacetate carboxy-lyase (adding GTP;phosphoenolpyruvate-forming), EC 4.1.1.32
   Oxaloacetate + GTP -> CO2 + GDP + Phosphoenolpyruvate  (cytosol)
   Genes: 1256224_._3_._peg_._1582

13. (S)-Lactate:NAD+ oxidoreductase, EC 1.1.1.27
   NAD + L-Lactate <-> NADH + Pyruvate + H+  (cytosol)
   Genes: (1256224_._3_._peg_._2615 or 1256224_._3_._peg_._2996 or 1256224_._3_._peg_._339 or 1256224_._3_._peg_._399) or (1256224_._3_._peg_._2615 or 1256224_._3_._peg_._2996 or 1256224_._3_._peg_._339 or 1256224_._3_._peg_._399)

14. pyruvate:thiamin diphosphate acetaldehydetransferase (decarboxylating), EC 1.2.4.1, 2.2.1.6, 4.1.1.1
   Pyruvate + TPP + H+ -> CO2 + 2-Hydroxyethyl-ThPP  (cytosol)
   Genes: 1256224_._3_._peg_._3086 or (1256224_._3_._peg_._1218 and 1256224_._3_._peg_._2612)

15. 2-(alpha-Hydroxyethyl)thiamine diphosphate:lipoamide, EC 1.2.4.1
   Lipoamide + 2-Hydroxyethyl-ThPP <-> TPP + S-Acetyldihydrolipoamide  (cytosol)
   Genes: 1256224_._3_._peg_._1218 and 1256224_._3_._peg_._2612

16. acetyl-CoA:enzyme N6-(dihydrolipoyl)lysine S-acetyltransferase, EC 2.3.1.12
   Acetyl-CoA + Dihydrolipoamide <-> CoA + S-Acetyldihydrolipoamide  (cytosol)
   Genes: 1256224_._3_._peg_._2613

17. D-glyceraldehyde-3-phosphate aldose-ketose-isomerase, EC 5.3.1.1
   Glyceraldehyde3-phosphate <-> Glycerone-phosphate  (cytosol)
   Genes: 1256224_._3_._peg_._3110

18. D-Glucose-1-phosphate:D-glucose-1-phosphate 6-phosphotransferase, EC 2.7.1.41
   2 H+ + 2 Glucose-1-phosphate <-> D-Glucose + alpha-D-glucose-1,6-biphosphate  (cytosol)
   Genes: 1256224_._3_._peg_._998 or 1256224_._3_._peg_._999

19. D-glucose 1-epimerase, EC 5.1.3.3
   D-Glucose <-> beta-D-Glucose  (cytosol)
   Genes: 1256224_._3_._peg_._1167 or 1256224_._3_._peg_._2403

20. Arbutin 6-phosphate glucohydrolase, EC 3.2.1.86
   H2O + Arbutin-6P -> Quinol + beta-D-Glucose 6-phosphate  (cytosol)
   Genes: (1256224_._3_._peg_._1154 or 1256224_._3_._peg_._1278 or 1256224_._3_._peg_._1532 or 1256224_._3_._peg_._191 or 1256224_._3_._peg_._851) or (1256224_._3_._peg_._1154 or 1256224_._3_._peg_._1278 or 1256224_._3_._peg_._1532 or 1256224_._3_._peg_._191 or 1256224_._3_._peg_._851)

21. 2-Phospho-D-glycerate 2,3-phosphomutase, EC 5.4.2.1, 5.4.2.11, 5.4.2.12
   2-Phospho-D-glycerate <-> 3-Phosphoglycerate  (cytosol)
   Genes: 1256224_._3_._peg_._1978 or 1256224_._3_._peg_._2067

22. Ethanol:NAD+ oxidoreductase, EC 1.1.1.1, 1.1.1.71
   NAD + Ethanol <-> NADH + H+ + Acetaldehyde  (cytosol)
   Genes: (1256224_._3_._peg_._1440 or 1256224_._3_._peg_._251) or (1256224_._3_._peg_._1440 or 1256224_._3_._peg_._251)

23. alpha-D-Glucose 1-phosphate 1,6-phosphomutase, EC 5.4.2.2, 5.4.2.5
   Glucose-1-phosphate <-> D-glucose-6-phosphate  (cytosol)
   Genes: 1256224_._3_._peg_._1939

Genes: 1256224_._3_._peg_._97, 1256224_._3_._peg_._1218, 1256224_._3_._peg_._2612, 1256224_._3_._peg_._1582, 1256224_._3_._peg_._2638, 1256224_._3_._peg_._1154, 1256224_._3_._peg_._1278, 1256224_._3_._peg_._1532, 1256224_._3_._peg_._191, 1256224_._3_._peg_._851, 1256224_._3_._peg_._1516, 1256224_._3_._peg_._3108, 1256224_._3_._peg_._112, 1256224_._3_._peg_._167, 1256224_._3_._peg_._2615, 1256224_._3_._peg_._2996, 1256224_._3_._peg_._339, 1256224_._3_._peg_._399, 1256224_._3_._peg_._3110, 1256224_._3_._peg_._2613, 1256224_._3_._peg_._1548, 1256224_._3_._peg_._998, 1256224_._3_._peg_._999, 1256224_._3_._peg_._3109, 1256224_._3_._peg_._1978, 1256224_._3_._peg_._2067, 1256224_._3_._peg_._1440, 1256224_._3_._peg_._251, 1256224_._3_._peg_._3086, 1256224_._3_._peg_._2277, 1256224_._3_._peg_._3111, 1256224_._3_._peg_._2154, 1256224_._3_._peg_._1939, 1256224_._3_._peg_._1167, 1256224_._3_._peg_._2403

Subsystem: Glycolysis / Gluconeogenesis